One subsystem of Lactobacillus ultunensis DSM 16047 (Tjmoutinho/Lactobacillus), a genome-scale metabolic model of Lactobacillus ultunensis DSM 16047: 11 reactions and 14 genes.
The model file names no subsystems; reactions are grouped by the subsystem or pathway that their identifiers have in BiGG, VMH, KEGG or MetaCyc, so a group may be only a fragment of its pathway.

1. (R)-Lactate:ferricytochrome-c 2-oxidoreductase, EC 1.1.2.4
   2 Cytochrome c3+ + D-Lactate <-> Pyruvate + 2 H+ + 2 Cytochrome c2+  (cytosol)
   Genes: 525365_._3_._peg_._782

2. Pyruvate:oxygen 2-oxidoreductase (phosphorylating), EC 1.2.3.3
   O2 + Phosphate + Pyruvate + H+ -> CO2 + H2O2 + Acetylphosphate  (cytosol)
   Genes: 525365_._3_._peg_._1091

3. diphosphate:acetate phosphotransferase, EC 2.7.2.12
   PPi + Acetate <-> Phosphate + Acetylphosphate  (cytosol)
   Genes: 525365_._3_._peg_._1271

4. ATP:pyruvate,water phosphotransferase, EC 2.7.9.2
   H2O + ATP + Pyruvate -> Phosphate + AMP + Phosphoenolpyruvate + 3 H+  (cytosol)
   Genes: 525365_._3_._peg_._1281

5. phosphate:oxaloacetate carboxy-lyase (adding phosphate;phosphoenolpyruvate-forming), EC 4.1.1.31
   Phosphate + Oxaloacetate + H+ <-> H2O + CO2 + Phosphoenolpyruvate  (cytosol)
   Genes: 525365_._3_._peg_._463

6. (R)-Lactate:NAD+ oxidoreductase, EC 1.1.1.28
   NAD + D-Lactate <-> NADH + Pyruvate + H+  (cytosol)
   Genes: 525365_._3_._peg_._782 or 525365_._3_._peg_._782

7. (S)-Lactate:ferricytochrome-c 2-oxidoreductase, EC 1.1.2.3
   2 Cytochrome c3+ + L-Lactate <-> Pyruvate + 2 H+ + 2 Cytochrome c2+  (cytosol)
   Genes: 525365_._3_._peg_._1506 or 525365_._3_._peg_._1732 or 525365_._3_._peg_._216

8. Acetyl-CoA:formate C-acetyltransferase, EC 2.3.1.54
   Acetyl-CoA + Formate <-> CoA + Pyruvate  (cytosol)
   Genes: (525365_._3_._peg_._640 or 525365_._3_._peg_._644) or (525365_._3_._peg_._638 or 525365_._3_._peg_._643)

9. oxaloacetate carboxy-lyase (pyruvate-forming), EC 1.1.1.38, 1.1.1.40, 4.1.1.112
   Oxaloacetate + H+ -> CO2 + Pyruvate  (cytosol)
   Genes: 525365_._3_._peg_._1223

10. (S)-lactate acetaldehyde-lyase (formate-forming), EC 4.1.2.36
   L-Lactate <-> Formate + Acetaldehyde  (cytosol)
   Genes: 525365_._3_._peg_._1845

11. Pyruvaldehyde:NAD+ oxidoreductase, EC 1.2.1.22, 1.2.1.23, 1.2.1.3
   H2O + NAD + 2-Oxopropanal -> NADH + Pyruvate + 2 H+  (cytosol)

Subsystem: Pyruvate metabolism